One subsystem of LC1_DRAFT (liandut/iAL1080_ModelQCer), a genome-scale metabolic model of an organism or community that the file does not name: 17 reactions and 24 genes.
The model file names no subsystems; reactions are grouped by the subsystem or pathway that their identifiers have in BiGG, VMH, KEGG or MetaCyc, so a group may be only a fragment of its pathway.

- Aminoacetone + H+ + NADH <-> 1-Aminopropan-2-ol + NAD+ in the cytosol. Aminopropanol dehydrogenase reversible (EC 1.1.1.75, 2.3.1.37), no gene assigned.
- L-Aspartate + ATP <-> 4-Phospho-L-aspartate + ADP in the cytosol. Aspartate kinase (EC 2.7.2.4), encoded by EHJ93566_1.
- L-Aspartate 4-semialdehyde + NADP+ + Phosphate <-> 4-Phospho-L-aspartate + H+ + NADPH in the cytosol. Aspartate-semialdehyde dehydrogenase (EC 1.2.1.11), encoded by EHJ91962_1.
- L-Allo-threonine + NADP+ <-> L-2-Amino-3-oxobutanoate + H+ + NADPH in the cytosol. L-allo-threonine dehydrogenase (EC 1.1.1.381), encoded by EHJ93346_1 or EHJ93462_1 or EHJ94668_1.
- L-Homoserine + NADP+ <-> L-Aspartate 4-semialdehyde + H+ + NADPH in the cytosol. Homoserine dehydrogenase (NADPH) (EC 1.1.1.3), encoded by EHJ93825_1.
- L-Aspartate 4-semialdehyde + Pyruvate -> 2,3-Dihydrodipicolinate + 2 H2O + H+ in the cytosol. Dihydrodipicolinate synthase, encoded by EHJ92519_1 or EHJ92681_1 or EHJ92922_1.
- 2,3-Dihydrodipicolinate + H+ + NADPH -> NADP+ + 2,3,4,5-Tetrahydrodipicolinate in the cytosol. Dihydrodipicolinate reductase (NADPH) (EC 1.3.1.26), encoded by EHJ93904_1.
- H2O + Succinyl-CoA + 2,3,4,5-Tetrahydrodipicolinate -> CoA + N-Succinyl-2-L-amino-6-oxoheptanedioate in the cytosol. Tetrahydrodipicolinate succinylase (EC 2.3.1.117), encoded by EHJ93789_1.
- 2-Oxoglutarate + N-Succinyl-LL-2,6-diaminoheptanedioate <-> L-Glutamate + N-Succinyl-2-L-amino-6-oxoheptanedioate in the cytosol. Succinyldiaminopimelate transaminase (EC 2.6.1.17), encoded by EHJ92626_1 or EHJ93787_1 or EHJ94712_1.
- ATP + L-Homoserine -> ADP + H+ + O-Phospho-L-homoserine in the cytosol. Homoserine kinase (EC 2.7.1.39), encoded by EHJ93008_1.
- H2O + O-Phospho-L-homoserine -> Phosphate + L-Threonine in the cytosol. Threonine synthase (EC 4.2.3.1), encoded by EHJ93824_1.
- L-Threonine -> Acetaldehyde + Glycine in the cytosol. Threonine aldolase (EC 4.1.2.48, 4.1.2.5), encoded by EHJ92440_1 or EHJ93086_1 or EHJ93409_1.
- H2O + N-Succinyl-LL-2,6-diaminoheptanedioate -> LL-2,6-Diaminoheptanedioate + Succinate in the cytosol. Succinyl-diaminopimelate desuccinylase (EC 3.5.1.18), encoded by EHJ93790_1 or EHJ93967_1.
- LL-2,6-Diaminoheptanedioate <-> Meso-2,6-Diaminoheptanedioate in the cytosol. Diaminopimelate epimerase (EC 5.1.1.7), encoded by EHJ94374_1.
- Meso-2,6-Diaminoheptanedioate + H+ -> CO2 + L-Lysine in the cytosol. Diaminopimelate decarboxylase (EC 4.1.1.20), encoded by EHJ94373_1.
- H+ + L-Lysine -> 1,5-Diaminopentane + CO2 in the cytosol. Lysine decarboxylase (EC 4.1.1.18), encoded by EHJ93853_1.
- L-Allo-threonine -> Acetaldehyde + Glycine in the cytosol. L-allo-Threonine Aldolase, encoded by EHJ92440_1 or EHJ93086_1 or EHJ93409_1.

Genes: EHJ91962_1, EHJ93566_1, EHJ93346_1, EHJ93462_1, EHJ94668_1, EHJ94373_1, EHJ94374_1, EHJ93904_1, EHJ92519_1, EHJ92681_1, EHJ92922_1, EHJ93825_1, EHJ93008_1, EHJ93853_1, EHJ93790_1, EHJ93967_1, EHJ92626_1, EHJ93787_1, EHJ94712_1, EHJ93789_1, EHJ92440_1, EHJ93086_1, EHJ93409_1, EHJ93824_1

Subsystem: Threonine and Lysine Metabolism